Ubiquinone and other terpenoid-quinone biosynthesis in Acinetobacter pittii D499
Subsystem of AGORA2 Acinetobacter pittii D499, a genome-scale metabolic model of Acinetobacter pittii D499, version 2.01. It holds 21 reactions and 10 genes.

- 2-Demethylmenaquinone 8 + S-Adenosyl-L-methionine <=> S-Adenosyl-L-homocysteine + proton + Menaquinone 8 in the cytosol. S-adenosylmethione:2-demthylmenaquinone methyltransferase (menaquinone 8), encoded by 1086014.3.3452_13.peg. MetaNetX MNXR68360.
- S-Adenosyl-L-methionine + 2-Octaprenyl-3-methyl-5-hydroxy-6-methoxy-1,4-benzoquinone <=> S-Adenosyl-L-homocysteine + Ubiquinone-8 in the cytosol. 3-demethylubiquinone-9 3-o-methyltransferase (EC 2.1.1.64), encoded by 1086014.3.3745_11.peg or 1086014.3.3745_11.peg. MetaNetX MNXR85363.
- chorismate => 4-hydroxybenzoate + Pyruvate in the cytosol. Chorismate pyruvate lyase (EC 4.1.3.40), encoded by 1086014.3.1244_1.peg. MetaNetX MNXR1161.
- 4-hydroxybenzoate + all-trans-Octaprenyl diphosphate => 3-Octaprenyl-4-hydroxybenzoate + Diphosphate in the cytosol. Hydroxybenzoate octaprenyltransferase (EC 2.5.1.39), encoded by 1086014.3.1245_4.peg. MetaNetX MNXR55621.
- 3-Octaprenyl-4-hydroxybenzoate + proton => 2-Octaprenylphenol + Carbon dioxide in the cytosol. Octaprenyl-hydroxybenzoate decarboxylase (EC 4.1.1.-), encoded by 1086014.3.3449_7.peg. MetaNetX MNXR3978.
- 2-Octaprenylphenol + proton + Nicotinamide adenine dinucleotide phosphate - reduced + O2 => 2-Octaprenyl-6-hydroxyphenol + Water + Nicotinamide adenine dinucleotide phosphate in the cytosol. R04987 (EC 1.14.13.-), encoded by 1086014.3.2692.peg. MetaNetX MNXR15867.
- 2-Octaprenyl-6-hydroxyphenol + S-Adenosyl-L-methionine => 2-Octaprenyl-6-methoxyphenol + S-Adenosyl-L-homocysteine + proton in the cytosol. 2-octaprenyl-6-hydroxyphenol methylase (EC 2.1.1.222, 2.1.1.64), encoded by 1086014.3.3745_11.peg or 1086014.3.3745_11.peg. MetaNetX MNXR3953.
- 2-Octaprenyl-6-methoxyphenol + O2 => 2-Octaprenyl-6-methoxy-1,4-benzoquinone + Water in the cytosol. 2-octaprenyl-6-methoxyphenol hydroxylase (EC 1.14.13.-), encoded by 1086014.3.2693.peg. MetaNetX MNXR80794.
- 2-Octaprenyl-6-methoxyphenol + 2 ATP + 3 Water + Nicotinamide adenine dinucleotide => 2-Octaprenyl-6-methoxy-1,4-benzoquinol + 2 ADP + 3 proton + Nicotinamide adenine dinucleotide - reduced + 2 hydrogenphosphate in the cytosol. 2-octaprenyl-6-methoxyphenol hydroxylase (anaerobic) (EC 1.14.13.-), no gene assigned.
- 2-Octaprenyl-6-methoxy-1,4-benzoquinol + S-Adenosyl-L-methionine => 2-Octaprenyl-3-methyl-6-methoxy- 1,4-benzoquinol + S-Adenosyl-L-homocysteine + proton in the cytosol. 2-Octaprenyl-6-methoxy-benzoquinol methylase (EC 2.1.1.201), no gene assigned. MetaNetX MNXR69584.
- 2-Octaprenyl-3-methyl-6-methoxy- 1,4-benzoquinol + 2 ATP + 3 Water + Nicotinamide adenine dinucleotide => 2-Octaprenyl-3-methyl-5-hydroxy-6-methoxy-1,4-benzoquinol + 2 ADP + 3 proton + Nicotinamide adenine dinucleotide - reduced + 2 hydrogenphosphate in the cytosol. 2-Octaprenyl-3-methyl-6-methoxy-1,4-benzoquinol hydroxylase (anaerobic) (EC 1.14.13.-), no gene assigned. MetaNetX MNXR69587.
- 2-Octaprenyl-3-methyl-5-hydroxy-6-methoxy-1,4-benzoquinol + S-Adenosyl-L-methionine => S-Adenosyl-L-homocysteine + proton + Ubiquinol-8 in the cytosol. 3-Dimethylubiquinonol 3-methyltransferase (EC 2.1.1.64), no gene assigned. MetaNetX MNXR1632.
- 2-Octaprenylphenol + 2 ATP + 3 Water + Nicotinamide adenine dinucleotide => 2-Octaprenyl-6-hydroxyphenol + 2 ADP + 3 proton + Nicotinamide adenine dinucleotide - reduced + 2 hydrogenphosphate in the cytosol. 2-Octaprenylphenol hydroxylase (anaerobic), no gene assigned. MetaNetX MNXR3981.
- 2-Oxoglutarate + proton + Isochorismate <=> 2-Succinyl-6-hydroxy-2,4-cyclohexadiene-1-carboxylate + Carbon dioxide + Pyruvate in the cytosol. 2 succinyl 6 hydroxy 2 4 cyclohexadiene 1 carboxylate synthase (EC 4.2.99.20, 2.2.1.9), no gene assigned. MetaNetX MNXR27537.
- 2-Succinyl-6-hydroxy-2,4-cyclohexadiene-1-carboxylate => Water + o-Succinylbenzoate in the cytosol. O-succinylbenzoate-CoA synthase (EC 4.2.1.-), no gene assigned. MetaNetX MNXR4945.
- ATP + Coenzyme A + o-Succinylbenzoate => AMP + Diphosphate + O-Succinylbenzoyl-CoA in the cytosol. o-succinylbenzoate-CoA ligase (EC 6.2.1.26), no gene assigned. MetaNetX MNXR4944.
- proton + O-Succinylbenzoyl-CoA => 1,4-Dihydroxy-2-naphthoyl-CoA + Water in the cytosol. 1,4-dihydroxy-2-naphthoyl-CoA synthase, encoded by KOO_RS0112295 or WP_002114272.1.
- O-Succinylbenzoyl-CoA => Coenzyme A + 1,4-Dihydroxy-2-naphthoate in the cytosol. naphthoate synthase (EC 4.1.3.36), encoded by KOO_RS0112295 or WP_002114272.1. MetaNetX MNXR3857.
- 1,4-Dihydroxy-2-naphthoate + proton + all-trans-Octaprenyl diphosphate => 2-Demethylmenaquinol 8 + Carbon dioxide + Diphosphate in the cytosol. 1,4-dihydroxy-2-naphthoate octaprenyltransferase (EC 2.5.1.74), no gene assigned. MetaNetX MNXR55224.
- 2-Demethylmenaquinol 8 + S-Adenosyl-L-methionine => S-Adenosyl-L-homocysteine + proton + Menaquinol 8 in the cytosol. S-adenosylmethione:2-demthylmenaquinole methyltransferase (menaquinone 8) (EC 2.1.1.163), no gene assigned. MetaNetX MNXR710.
- chorismate <=> Isochorismate in the cytosol. isochorismate synthase (EC 5.4.99.6), encoded by KOO_RS0106265. MetaNetX MNXR3070.